Cardiolipin Biosynthesis CL(10:0/i-13:0/a-15:0/i-16:0) (SMP0180823)

Organism: Homo sapiens
Category: Metabolic

Description
Cardiolipin (CL) is an important component of the inner mitochondrial membrane where it constitutes about 20% of the total lipid composition. It is essential for the optimal function of numerous enzymes that are involved in mitochondrial energy metabolism (Wikipedia). Cardiolipin biosynthesis occurs mainly in the mitochondria, but there also exists an alternative synthesis route for CDP-diacylglycerol that takes place in the endoplasmic reticulum. This second route may supplement this pathway. All membrane-localized enzymes are coloured dark green in the image. First, dihydroxyacetone phosphate (or glycerone phosphate) from glycolysis is used by the cytosolic enzyme glycerol-3-phosphate dehydrogenase [NAD(+)] to synthesize sn-glycerol 3-phosphate. Second, the mitochondrial outer membrane enzyme glycerol-3-phosphate acyltransferase esterifies an acyl-group to the sn-1 position of sn-glycerol 3-phosphate to form 1-acyl-sn-glycerol 3-phosphate (lysophosphatidic acid or LPA). Third, the enzyme 1-acyl-sn-glycerol-3-phosphate acyltransferase converts LPA into phosphatidic acid (PA or 1,2-diacyl-sn-glycerol 3-phosphate) by esterifying an acyl-group to the sn-2 position of the glycerol backbone. PA is then transferred to the inner mitochondrial membrane to continue cardiolipin synthesis. Fourth, magnesium-dependent phosphatidate cytidylyltransferase catalyzes the conversion of PA into CDP-diacylglycerol. Fifth, CDP-diacylglycerol--glycerol-3-phosphate 3-phosphatidyltransferase synthesizes phosphatidylglycerophosphate (PGP). Sixth, phosphatidylglycerophosphatase and protein-tyrosine phosphatase dephosphorylates PGP to form phosphatidylglycerol (PG). Last, cardiolipin synthase catalyzes the synthesis of cardiolipin by transferring a phosphatidyl group from a second CDP-diacylglycerol to PG. It requires a divalent metal cation cofactor.

Reactions among these elements
1. Dihydroxyacetone phosphate + NADH => Glycerol 3-phosphate + NAD; catalyst: Glycerol-3-phosphate dehydrogenase [NAD(+)], cytoplasmic (GPD1)
2. Decanoyl-CoA + Glycerol 3-phosphate => Coenzyme A + LysoPA(10:0/0:0); catalyst: Glycerol-3-phosphate acyltransferase (GPAM), glycerol-3-phosphate acyltransferase
3. LysoPA(10:0/0:0) + Isotridecanoyl-CoA => Coenzyme A + PA(10:0/i-13:0); catalyst: 1-Acyl-sn-glycerol-3-phosphate acyltransferase epsilon

Proteins
Glycerol-3-phosphate dehydrogenase [NAD(+)], cytoplasmic (GPD1, P21695); 1-Acyl-sn-glycerol-3-phosphate acyltransferase epsilon (AGPAT5, Q9NUQ2); Phosphatidate cytidylyltransferase 2 (CDS2, O95674); CDP-diacylglycerol--glycerol-3-phosphate 3-phosphatidyltransferase, mitochondrial (PGS1, Q32NB8); Phosphatidylglycerophosphatase and protein-tyrosine phosphatase 1 (PTPMT1, Q8WUK0); Cardiolipin synthase (CRLS1, Q9UJA2); Glycerol-3-phosphate acyltransferase

Genes in the diagram
GPAM

Metabolites
CDP-DG(a-15:0/i-16:0); Coenzyme A; Cytidine monophosphate; Cytidine triphosphate; Decanoyl-CoA; Dihydroxyacetone phosphate; Glycerol 3-phosphate; Hydrogen Ion; Isotridecanoyl-CoA; LysoPA(10:0/0:0); NAD; NADH; PA(10:0/i-13:0); PG(16:0/16:0); Phosphate; Pyrophosphate; Water

References
PMID 16678169, PMID 21173190, PMID 22409430, PMID 18238778, PMID 16460752, PMID 24549054, PMID 7772607, PMID 14702039, PMID 17974005